One subsystem of AGORA2 Enterococcus faecalis ERV85, a genome-scale metabolic model of Enterococcus faecalis ERV85, version 2.01: 13 reactions and 16 genes.

- D-Erythrose 4-phosphate + H2O + Phosphoenolpyruvate → 2-Dehydro-3-deoxy-D-arabino-heptonate 7-phosphate + phosphate in the cytosol. 3-deoxy-D-arabino-heptulosonate 7-phosphate synthetase (EC 4.1.2.15), encoded by unknown genes and HMPREF1342_RS15395.
- 2-Dehydro-3-deoxy-D-arabino-heptonate 7-phosphate → 3-Dehydroquinate + phosphate in the cytosol. 3-dehydroquinate synthase (EC 4.2.3.4), encoded by WP_002382321.1 or HMPREF1342_RS15400.
- 3-Dehydroquinate → 3-Dehydroshikimate + H2O in the cytosol. 3-dehydroquinate dehydratase, irreversible (EC 4.2.1.10), encoded by HMPREF1342_RS16195.
- 3-Dehydroshikimate + H+ + NADPH ⇌ NADP+ + Shikimate in the cytosol. shikimate dehydrogenase (EC 1.1.1.25), encoded by HMPREF1342_RS15390 or WP_002369402.1.
- ATP + Shikimate → ADP + H+ + Shikimate 5-phosphate in the cytosol. shikimate kinase (EC 2.7.1.71), encoded by 1134799.3.2194_1.peg.
- Phosphoenolpyruvate + Shikimate 5-phosphate ⇌ 5-O-(1-Carboxyvinyl)-3-phosphoshikimate + phosphate in the cytosol. 3-phosphoshikimate 1-carboxyvinyltransferase (EC 2.5.1.19), encoded by 1134799.3.2193.peg.
- 5-O-(1-Carboxyvinyl)-3-phosphoshikimate → chorismate + phosphate in the cytosol. chorismate synthase (EC 4.2.3.5), encoded by 1134799.3.2191.peg.
- chorismate → Prephenate in the cytosol. chorismate mutase (EC 5.4.99.5), encoded by 1134799.3.732_10.peg or 1134799.3.839_10.peg.
- L-Arogenate + Oxaloacetate ⇌ L-aspartate + Prephenate in the cytosol. L-arogenate:2-oxoglutarate aminotransferase (EC 2.6.1.57), encoded by 1134799.3.1653_21.peg or 1134799.3.226_16_21.peg or 1134799.3.226_16_21.peg or 1134799.3.498_21.peg.
- H+ + Prephenate → CO2 + H2O + keto-phenylpyruvate in the cytosol. prephenate dehydratase (EC 4.2.1.51), encoded by 1134799.3.2195_13.peg.
- 2-Oxoglutarate + L-phenylalanine ⇌ L-glutamate + keto-phenylpyruvate in the cytosol. Phenylalanine Transaminase (EC 2.6.1.1, 2.6.1.42, 2.6.1.5, 2.6.1.57, 2.6.1.58, 2.6.1.9), encoded by 1134799.3.1653_21.peg or 1134799.3.226_16_21.peg or 1134799.3.226_16_21.peg or 1134799.3.498_21.peg.
- H+ + keto-phenylpyruvate → CO2 + phenylacetaldehyde in the cytosol. Phenylpyruvate decarboxylase, encoded by WP_002355939.1.
- trans-4-coumarate + H+ ⇌ 4-Vinylphenol + CO2 in the cytosol. phenylacrylic acid decarboxylase, encoded by WP_002355939.1.

Subsystem: Phenylalanine metabolism